One subsystem of allComparisonData (diCenzo-GC/Tn-Core), a genome-scale metabolic model of an organism or community that the file does not name: 10 reactions and 7 genes.
The model file names no subsystems; reactions are grouped by the subsystem or pathway that their identifiers have in BiGG, VMH, KEGG or MetaCyc, so a group may be only a fragment of its pathway.

1. ATP:pantothenate 4'-phosphotransferase, EC 2.7.1.33
   ATP + PAN <=> ADP + 4-phosphopantothenate  (cytosol)
   Genes: smc02567
   Note: PROTEIN_ASSOCIATION:coaA;KEGG_RID:R03018;PROTEIN_CLASS:2.7.1.33

2. phosphopantothenate-cysteine ligase, EC 6.3.2.5
   L-Cysteine + CTP + 4-phosphopantothenate => PPi + CMP + (R)-4'-Phosphopantothenoyl-L-cysteine  (cytosol)
   Genes: smc01161
   Note: PROTEIN_ASSOCIATION:dfp;KEGG_RID:R04231;PROTEIN_CLASS:6.3.2.5

3. N-[(R)-4'-Phosphopantothenoyl]-L-cysteine carboxy-lyase, EC 4.1.1.36
   H+ + (R)-4'-Phosphopantothenoyl-L-cysteine => CO2 + Phosphopantetheine  (cytosol)
   Genes: smc01161 and smc01161
   Note: PROTEIN_ASSOCIATION:(dfp and dfp);KEGG_RID:R03269;PROTEIN_CLASS:4.1.1.36

4. ATP:pantetheine-4'-phosphate adenylyltransferase, EC 2.7.7.3
   ATP + Phosphopantetheine <=> PPi + Dephospho-CoA  (cytosol)
   Genes: smc01209
   Note: PROTEIN_ASSOCIATION:coaD;KEGG_RID:R03035;PROTEIN_CLASS:2.7.7.3

5. ATP:dephospho-CoA 3'-phosphotransferase, EC 2.7.1.24
   ATP + Dephospho-CoA => ADP + CoA  (cytosol)
   Genes: smc02790
   Note: PROTEIN_ASSOCIATION:coaE;KEGG_RID:R00130;PROTEIN_CLASS:2.7.1.24

6. 4 Phosphopantothenate L cysteine ligase, EC 6.3.2.5, 6.3.2.51
   ATP + L-Cysteine + 4-phosphopantothenate => PPi + (R)-4'-Phosphopantothenoyl-L-cysteine + AMP  (cytosol)
   Genes: smc01161
   Note: PROTEIN_ASSOCIATION:dfp;KEGG_RID:R04230;PROTEIN_CLASS:6.3.2.5

7. 2,3-Dihydroxy-3-methylbutanoate:NADP+ oxidoreductase (isomerizing), EC 1.1.1.86
   H+ + NADPH + ALCTT <=> NADP + 2,3-Dihydroxy-isovalerate  (cytosol)
   Genes: smc04346
   Note: PROTEIN_ASSOCIATION:ilvC;KEGG_RID:R03051;PROTEIN_CLASS:1.1.1.86

8. 2,3-Dihydroxy-3-methylbutanoate hydro-lyase, EC 4.2.1.9
   2,3-Dihydroxy-isovalerate => H2O + 3-Methyl-2-oxobutanoate  (cytosol)
   Genes: smc04045
   Note: PROTEIN_ASSOCIATION:(ilvD3 or ilvD2);KEGG_RID:R01209;PROTEIN_CLASS:4.2.1.9

9. 5,10-Methylenetetrahydrofolate:3-methyl-2-oxobutanoate, EC 2.1.2.11
   H2O + 3-Methyl-2-oxobutanoate + 5-10-Methylenetetrahydrofolate <=> Tetrahydrofolate + 2-Dehydropantoate  (cytosol)
   Genes: smc01881
   Note: PROTEIN_ASSOCIATION:(panB or smb20821);KEGG_RID:R01226;PROTEIN_CLASS:2.1.2.11

10. Pantoate NADP 2 oxidoreductase, EC 1.1.1.169
   NADP + Pantoate <=> H+ + NADPH + 2-Dehydropantoate  (cytosol)
   Genes: smc04346
   Note: PROTEIN_ASSOCIATION:ilvC;KEGG_RID:R02472;PROTEIN_CLASS:1.1.1.169

Genes: smc02790, smc01161, smc04045, smc02567, smc04346, smc01881, smc01209

Subsystem: Pantothenate and CoA biosynthesis